Lysine metabolism in Escherichia coli O111 H8 str CVM9574
Subsystem of AGORA2 Escherichia coli O111 H8 str CVM9574, a genome-scale metabolic model of Escherichia coli O111 H8 str CVM9574, version 2.01. It holds 15 reactions and 10 genes.

- L-Aspartate 4-semialdehyde + Pyruvate ⇌ 4-hydroxy-tetrahydrodipicolinate + H2O + H+ in the cytosol. 4-hydroxy-tetrahydrodipicolinate synthase, encoded by 1165943.3.1258.peg.
- 4-hydroxy-tetrahydrodipicolinate + H+ + NADH ⇌ H2O + NAD+ + 2,3,4,5-Tetrahydrodipicolinate in the cytosol. 4-hydroxy-tetrahydrodipicolinate reductase, encoded by 1165943.3.4333.peg.
- H2O + Succinyl-CoA + 2,3,4,5-Tetrahydrodipicolinate → CoA + N-Succinyl-2-L-amino-6-oxoheptanedioate in the cytosol. tetrahydrodipicolinate succinylase (EC 2.3.1.117), encoded by 1165943.3.740.peg. MetaNetX MNXR5036.
- 2-Oxoglutarate + N-Succinyl-LL-2,6-diaminoheptanedioate ⇌ L-glutamate + N-Succinyl-2-L-amino-6-oxoheptanedioate in the cytosol. succinyldiaminopimelate transaminase (EC 2.6.1.17), encoded by 1165943.3.3402_8.peg. MetaNetX MNXR32377.
- 5-Aminopentanoate + 2-Oxoglutarate ⇌ L-glutamate + 5-Oxopentanoate in the cytosol. 5-aminopentanoate:2-oxoglutarate aminotransferase (EC 2.6.1.48), no gene assigned. MetaNetX MNXR30727.
- H2O + NAD+ + 5-Oxopentanoate ⇌ Glutarate + 2 H+ + NADH in the cytosol. glutarate-semialdehyde:NAD+ oxidoreductase (EC 1.2.1.20), no gene assigned. MetaNetX MNXR4009.
- ATP + CoA + Glutarate → ADP + glutaryl-CoA(5-) + phosphate in the cytosol. glutaryl-CoA synthetase (EC 6.2.1.6), no gene assigned.
- H2O + N6-Acetyl-LL-2,6-diaminoheptanedioate ⇌ LL-2,6-Diaminoheptanedioate + Acetate in the cytosol. N-acetyl-L,L-diaminopimelate deacetylase (EC 3.5.1.47), encoded by 1165943.3.1016_17.peg. MetaNetX MNXR6536.
- LL-2,6-Diaminoheptanedioate ⇌ meso-2,6-Diaminoheptanedioate in the cytosol. diaminopimelate epimerase (EC 5.1.1.7), encoded by BC92_RS21675. MetaNetX MNXR1432.
- meso-2,6-Diaminoheptanedioate + H+ → CO2 + L-lysine in the cytosol. diaminopimelate decarboxylase (EC 4.1.1.20), encoded by 1165943.3.2777_21.peg. MetaNetX MNXR1430.
- L-lysine ⇌ (3S)-3,6-Diaminohexanoate in the cytosol. Lysine 2,3-aminomutase (EC 5.4.3.2), encoded by BC92_RS15810. MetaNetX MNXR3345.
- H+ + L-lysine → 1,5-Diaminopentane + CO2 in the cytosol. lysine decarboxylase (EC 4.1.1.18), encoded by BC92_RS22925. MetaNetX MNXR3346.
- 1,5-Diaminopentane + 2-Oxoglutarate → L-glutamate + H2O + H+ + Piperideine in the cytosol. Cadaverine aminotranferase, no gene assigned.
- 2 H2O + NAD+ + Piperideine → 5-Aminopentanoate + H+ + NADH in the cytosol. Piperideine dehydrogenase (EC 1.5.1), no gene assigned.
- H2O + N-Succinyl-LL-2,6-diaminoheptanedioate → LL-2,6-Diaminoheptanedioate + Succinate in the cytosol. succinyl-diaminopimelate desuccinylase (EC 3.5.1.18), encoded by 1165943.3.1249.peg. MetaNetX MNXR4792.